Pathway: Tryptophan metabolism - Listeria monocytogenes J0161
KEGG pathway lmj00380
Organism: Listeria monocytogenes J0161 (Prokaryotes > Bacteria > Bacilli > Listeria)
Derived from the reference map by orthology, which does not show that the pathway is active here.
Class: Metabolism > Amino acid metabolism

## Reactions
  3-Hydroxyanthranilate => Cinnavalininate. 2 3-Hydroxyanthranilate + 4 Oxygen <=> Cinnavalininate + 2 Superoxide + 2 Hydrogen peroxide + 2 H+ (R02670, EC 1.11.1.6). Catalysed by catalase: LMOG_01707.
  (Indol-3-yl)acetamide => Indole-3-acetate. (Indol-3-yl)acetamide + H2O <=> Indole-3-acetate + Ammonia (R03096, EC 3.5.1.4). Catalysed by amidase: LMOG_00884, LMOG_01909.
  2-Oxoadipate => Glutaryl-CoA. 2-Oxoadipate + CoA + NAD+ <=> Glutaryl-CoA + CO2 + NADH + H+ (R01933, EC 1.2.1.-). Catalysed by dihydrolipoyl dehydrogenase: LMOG_00336, LMOG_00665.
  Acetoacetyl-CoA => Acetyl-CoA. 2 Acetyl-CoA <=> CoA + Acetoacetyl-CoA (R00238, EC 2.3.1.9). Catalysed by acetyl-CoA C-acetyltransferase: LMOG_00287.
